Lreu_LR10 (Lactobacillus_reuteri_MM41A_GEM), a genome-scale metabolic model of Limosilactobacillus reuteri: subsystems with one or two reactions
The model file names no subsystems; reactions are grouped by the subsystem or pathway that their identifiers have in BiGG, VMH, KEGG or MetaCyc, so a group may be only a fragment of its pathway.

Transport of unknown mechanism
1. 4 Aminobenzoate mitochondrial transport via diffusion
   4-Aminobenzoate [cytosol] ⇌ 4-Aminobenzoate [extracellular space]

Valine, leucine, and isoleucine metabolism
1. 2-aceto-2-hydroxybutanoate synthase, EC 2.2.1.6
   2-Oxobutanoate + H+ + Pyruvate → (S)-2-Aceto-2-hydroxybutanoate + CO2  (cytosol)
   Genes: (b3670_missing and DKZ22_04790) or (b0077_missing and b0078_missing)
2. Acetolactate synthase, EC 2.2.1.6
   H+ + 2 Pyruvate → (S)-2-Acetolactate + CO2  (cytosol)
   Genes: (LLMG_RS06470_missing or LLMG_RS06480_missing or LLMG_RS06485_missing or DKZ22_04790) or ((b0077_missing and b0078_missing) or (b3670_missing and DKZ22_04790))

Carbohydrate Metabolism
1. Acetolactate decarboxylase, EC 4.1.1.5
   (S)-2-Acetolactate + H+ → R Acetoin + CO2  (cytosol)
   Genes: LLMG_RS07390_missing or DKZ22_04785
2. undecaprenol kinase
   ATP + Undecaprenol → ADP + H+ + Undecaprenyl phosphate  (cytosol)
   Genes: DKZ22_05070

Riboflavin metabolism
1. Acid phosphatase (FMN), EC 3.1.3.102, 3.1.3.2
   FMN + H2O → Phosphate + Riboflavin  (cytosol)
   Genes: b0446_missing or b3812_missing or DKZ22_11445

Nucleotides and nucleic acids
1. Deoxycytidine kinase, EC 2.7.1.145, 2.7.1.213, 2.7.1.74
   ATP + Deoxycytidine ⇌ ADP + DCMP + H+  (cytosol)
   Genes: DKZ22_03625
2. Deoxyinosine kinase
   ATP + Deoxyinosine → ADP + DIMP  (cytosol)
   Genes: DKZ22_06590 or DKZ22_07655

Vitamins and Cofactor Biosynthesis
1. Adenosylcobinamide-phosphate synthase, EC 6.3.1.10
   adenosyl-cobyric acid + 1-Aminopropan-2-ol + ATP ⇌ Adenosyl cobinamide + ADP + H+ + Phosphate  (cytosol)
   Genes: DKZ22_02310
2. Phosphopantothenate-cysteine ligase, EC 6.3.2.5
   D-4'-Phosphopantothenate + CTP + L-Cysteine → N-((R)-4-Phosphopantothenoyl)-L-cysteine + CDP + H+ + Phosphate  (cytosol)
   Genes: DKZ22_05555

Thiamine metabolism
1. 4 amino 5 hydroxymethyl 2 methylpyrimidine synthetase
   5-amino-1-(5-phospho-D-ribosyl)imidazole + H2O → 4-Amino-5-hydroxymethyl-2-methylpyrimidine + Glycolaldehyde + 0.5 O2 + Phosphate  (cytosol)
   Genes: lp_3492_missing or lp_1072_missing or DKZ22_09465
2. Thiamine diphosphokinase, EC 2.7.6.2
   ATP + Thiamin → AMP + H+ + Thiamine diphosphate  (cytosol)
   Genes: DKZ22_05595

IMP Biosynthesis
1. Phosphoribosylaminoimidazole carboxylase, EC 4.1.1.21
   5-amino-1-(5-phospho-D-ribosyl)imidazole + CO2 → 5-amino-1-(5-phospho-D-ribosyl)imidazole-4-carboxylate + H+  (cytosol)
   Genes: (DKZ22_04775 and DKZ22_04780) or (DKZ22_00240 and DKZ22_04780)

1 2 Propanediol Catabolism
1. alcohol dehydrogenase (propanol), EC 1.1.1.1, 1.1.1.2, 1.1.1.202
   NAD+ + 1-Propanol ⇌ H+ + NADH + Propanal  (cytosol)
   Genes: DKZ22_04120 or DKZ22_02250

Peptidoglycan biosynthesis
1. N-acetylmuramoyl-L-alanine amidase, EC 3.5.1.28
   N-Acetyl-D-muramoyl-L-alanine + H2O → N-Acetyl-D-muramoate + L-Alanine  (cytosol)
   Genes: LAR_RS07340_missing or DKZ22_00440

Coenzymes and prosthetic groups
1. S-adenosylmethione:2-demthylmenaquinone methyltransferase (menaquinone 7)
   2-Demethylmenaquinone 7 + S-Adenosyl-L-methionine + NADPH → S-Adenosyl-L-homocysteine + Menaquinol 7 + NADP+  (cytosol)
   Genes: DKZ22_11755

ATP-driven transport
1. L-arginine transport via ABC system, EC 3.6.3.21
   L-Arginine [extracellular space] + ATP [cytosol] + H2O [cytosol] → ADP [cytosol] + L-Arginine [cytosol] + H+ [cytosol] + Phosphate [cytosol]
   Genes: DKZ22_05120 or DKZ22_05125

Biomass and maintenance functions
1. ATP maintenance requirement, EC 3.6.1.15, 3.6.1.3, 3.6.1.5, 3.6.1.8, 3.6.3.1, 3.6.3.10, 3.6.3.11, 3.6.3.12, 3.6.3.14, 3.6.3.15, 3.6.3.16, 3.6.3.17, 3.6.3.18, 3.6.3.19, 3.6.3.2, 3.6.3.20, 3.6.3.21, 3.6.3.22, 3.6.3.23, 3.6.3.24, 3.6.3.25, 3.6.3.26, 3.6.3.27, 3.6.3.28, 3.6.3.29, 3.6.3.3, 3.6.3.30, 3.6.3.31, 3.6.3.32, 3.6.3.33, 3.6.3.34, 3.6.3.35, 3.6.3.36, 3.6.3.37, 3.6.3.38, 3.6.3.39, 3.6.3.4, 3.6.3.40, 3.6.3.41, 3.6.3.42, 3.6.3.43, 3.6.3.44, 3.6.3.46, 3.6.3.47, 3.6.3.48, 3.6.3.49, 3.6.3.5, 3.6.3.50, 3.6.3.51, 3.6.3.52, 3.6.3.53, 3.6.3.54, 3.6.3.6, 3.6.3.7, 3.6.3.8, 3.6.3.9, 3.6.4.1, 3.6.4.10, 3.6.4.11, 3.6.4.12, 3.6.4.13, 3.6.4.2, 3.6.4.3, 3.6.4.4, 3.6.4.5, 3.6.4.6, 3.6.4.7, 3.6.4.8, 3.6.4.9
   ATP + H2O → ADP + H+ + Phosphate  (cytosol)
   Genes: b0650_missing or DKZ22_05585

Transport, Inner Membrane
1. Cellobiose transport via PEPPyr PTS
   Cellobiose [extracellular space] + Phosphoenolpyruvate [cytosol] → 6-Phospho-beta-D-glucosyl-(1,4)-D-glucose [cytosol] + Pyruvate [cytosol]
   Genes: (((DKZ22_08325 and LLMG_RS02230_missing and LLMG_RS02225_missing and LLMG_RS02240_missing and DKZ22_05995) or (DKZ22_08325 and DKZ22_05995)) or ((DKZ22_08320 and b2715_missing and b2415_missing) or (b1737_missing and b1738_missing and b1736_missing and DKZ22_08320 and b2415_missing))) or ((((lp_3008_missing and lp_3009_missing and lp_3010_missing) or (lp_2780_missing and lp_2781_missing)) and DKZ22_08325 and DKZ22_05995) or (DKZ22_08325 and DKZ22_05995))

Benzoate degradation
1. 4 carboxymuconolactone decarboxylase, EC 4.1.1.44
   4-Carboxymuconolactone → 5-Oxo-4,5-dihydrofuran-2-acetate + CO2 + H+  (cytosol)
   Genes: LLMG_RS11185_missing or DKZ22_09110

Membrane bioenergetics
1. Menaquinol oxidase  71 protons
   2 H+ [cytosol] + Menaquinol 7 [cytosol] + 0.5 O2 [cytosol] → H2O [cytosol] + 2 H+ [extracellular space] + Menaquinone 7 [cytosol]
   Genes: ((LLMG_RS09325_missing and DKZ22_03465 and DKZ22_03470 and DKZ22_03455) or ((DKZ22_03470 and DKZ22_03465) and lp_1128_missing and DKZ22_03455)) or (LAR_RS02690_missing or DKZ22_03465 or DKZ22_03470 or DKZ22_03455) Closed in the default model.
2. NADH dehydrogenase  Menaquinone 7  no proton
   H+ + Menaquinone 7 + NADH → Menaquinol 7 + NAD+  (cytosol)
   Genes: (DKZ22_03450 or LLMG_RS08715_missing) or (DKZ22_03450 or lp_1069_missing) Closed in the default model.

Folate biosynthesis
1. dihydroneopterin aldolase
   Dihydroneopterin [default] → 2 Amino 4 hydroxy 6 hydroxymethyl 7 8 dihydropteridine [cytosol] + Glycolaldehyde [cytosol]
   Genes: DKZ22_07020

Amino acids and related molecules
1. Formylmethionine deformylase, EC 3.5.1.31
   N Formyl L methionine + H2O → Formate + L-Methionine  (cytosol)
   Genes: DKZ22_03670 or DKZ22_01385
2. ribosylhomocysteinase, EC 4.4.1.21
   H2O + S-Ribosyl-L-homocysteine → L-Homocysteine + D-Ribose  (cytosol)
   Genes: DKZ22_08605

Cholesterol metabolism
1. farnesyltranstransferase, EC 2.5.1.29
   Farnesyl diphosphate + Isopentenyl diphosphate → Geranylgeranyl diphosphate + Diphosphate  (cytosol)
   Genes: DKZ22_05520 or DKZ22_11000
2. Hydroxymethylglutaryl CoA synthase, EC 2.3.3.10
   CoA + H+ + Hydroxymethylglutaryl CoA ⇌ Acetoacetyl-CoA + Acetyl-CoA + H2O  (cytosol)
   Genes: DKZ22_07440

Teichoic acid biosynthesis
1. glycerol-3-phosphate cytidylyltransferase, EC 2.7.7.39
   CTP + Glycerol 3-phosphate + H+ → CDPglycerol + Diphosphate  (cytosol)
   Genes: DKZ22_07115
2. trans-hexaprenyltranstransferase, EC 2.5.1.-
   all-trans-Hexaprenyl diphosphate + Isopentenyl diphosphate → All-trans-Heptaprenyl diphosphate + Diphosphate  (cytosol)
   Genes: DKZ22_11000

Galactose metabolism
1. Galactose 1 phosphate uridylyltransferase, EC 2.7.7.10, 2.7.7.64
   Alpha-D-Galactose 1-phosphate + H+ + UTP ⇌ Diphosphate + UDPgalactose  (cytosol)
   Genes: DKZ22_00760
2. Raffinose galactohydrolase, EC 3.2.1, 3.2.1.22
   H2O [cytosol] + Raffinose [default] → D-Galactose [cytosol] + Sucrose [default]
   Genes: DKZ22_03995

Lipopolysaccharide Biosynthesis / Recycling
1. Galactosyltransferase I (LPS core synthesis)
   Glucosyl-inner core oligosaccharide lipid A + UDPglucose → Galactosyl-glucosyl-inner core oligosaccharide lipid A + H+ + UDP  (cytosol)
   Genes: DKZ22_00610
2. Galactofuranosyltransferase (LPS O16 antigen biosynthesis)
   Glucosyl-O-acetyl-rhamanosyl-N-acetylglucosamyl-undecaprenyl diphosphate + UDP-D-galacto-1,4-furanose → Galactofuranosyl-glucosyl-O-acetyl-rhamanosyl-N-acetylglucosamyl-undecaprenyl diphosphate + H+ + UDP  (cytosol)
   Genes: DKZ22_00615

Glutamate metabolism
1. Glutamine synthetase, EC 6.3.1.2
   ATP + L-Glutamate + Ammonium → ADP + L-Glutamine + H+ + Phosphate  (cytosol)
   Genes: DKZ22_03560
2. Glutaminase, EC 1.4.1.13, 1.4.7.1, 3.5.1.2, 3.5.1.38, 4.3.3.6, 6.3.4.2, 6.3.5.2, 6.3.5.4, 6.3.5.5
   L-Glutamine + H2O → L-Glutamate + Ammonium  (cytosol)
   Genes: b0485_missing or DKZ22_09210

Putative Transporters
1. 4-aminobutyrate/glutamate antiport
   4-Aminobutanoate [cytosol] + L-Glutamate [default] ⇌ 4-Aminobutanoate [extracellular space] + L-Glutamate [cytosol]
   Genes: LLMG_RS05965_missing

Glyoxylate Metabolism
1. glycerate kinase, EC 2.7.1.31
   ATP + (R)-Glycerate → 3-Phospho-D-glycerate + ADP + H+  (cytosol)
   Genes: DKZ22_01345

Histidine metabolism
1. histidine decarboxylase, EC 4.1.1.22, 4.1.1.28
   H+ + L-Histidine → CO2 + Histamine  (cytosol)
   Genes: DKZ22_01060
2. Phosphoribosylpyrophosphate synthetase, EC 2.7.6.1
   ATP + Alpha-D-Ribose 5-phosphate ⇌ AMP + H+ + 5-Phospho-alpha-D-ribose 1-diphosphate  (cytosol)
   Genes: (DKZ22_04505 or LLMG_RS10225_missing) or (DKZ22_04505 or DKZ22_01285)

Starch and sucrose metabolism
1. alpha-glucosidase, EC 3.2.1.20
   H2O + Maltose → 2 D-Glucose  (cytosol)
   Genes: DKZ22_10045
2. Maltose phosphorylase, EC 2.4.1.8
   Maltose + Phosphate ⇌ Beta D Glucose 1 phosphate + D-Glucose  (cytosol)
   Genes: ((DKZ22_05000 or LLMG_RS02310_missing) or (DKZ22_05000 or lp_0028_missing or lp_1730_missing or lp_3530_missing)) or (DKZ22_05000 or DKZ22_07790)

Nicotinate and nicotinamide metabolism
1. NAPRTase (rev), EC 2.4.2.11
   H+ + Nicotinate + 5-Phospho-alpha-D-ribose 1-diphosphate → Nicotinate D-ribonucleotide + Diphosphate  (cytosol)
   Genes: DKZ22_06200 or DKZ22_02825

Aromatic Compounds Degradation, Nicotinic acid pathway
1. Pyrazinamidase, EC 3.5.1.107
   H2O + Maleamate → Maleate + Ammonium  (cytosol)
   Genes: DKZ22_06205

Fructose and mannose metabolism
1. D sorbitol dehydrogenase, EC 1.1.1.14, 1.1.1.15
   NAD+ [cytosol] + D-Sorbitol [default] → D-Fructose [cytosol] + H+ [cytosol] + NADH [cytosol]
   Genes: DKZ22_06130

PEP-dependent transporter
1. D-sorbitol transport via PEP:Pyr PTS
   Phosphoenolpyruvate [cytosol] + D-Sorbitol [extracellular space] → Pyruvate [cytosol] + D-Sorbitol 6-phosphate [cytosol]
   Genes: ((lp_3652_missing and lp_3653_missing and lp_3654_missing) or (lp_3618_missing and lp_3619_missing and lp_3620_missing)) and DKZ22_08325 and DKZ22_05995

Selenoamino acid metabolism
1. selenocysteine lyase
   Reduced dithiothreitol + L-Selenocysteine → L-Alanine + Oxidized dithiothreitol + H+ + Selenide  (cytosol)
   Genes: DKZ22_10505 or DKZ22_01255 or DKZ22_03905

Transport, Outer Membrane Porin
1. Sucrose transport via permease
   Sucrose [extracellular space] ⇌ Sucrose [default]
   Genes: DKZ22_04705

Tryptophan metabolism
1. Tryptophan transaminase, EC 2.6.1.27
   2-Oxoglutarate + L-Tryptophan ⇌ L-Glutamate + Indolepyruvate  (cytosol)
   Genes: DKZ22_08815 or (DKZ22_09255 or lp_2684_missing)

Polyprenyl Metabolism
1. undecaprenyl-diphosphate synthase
   all-trans-Decaprenyl diphosphate + Isopentenyl diphosphate → Diphosphate + Undecaprenyl diphosphate  (cytosol)
   Genes: DKZ22_07120